One subsystem of GintestinalisAssemblageADH (maureencarey/paradigm), a genome-scale metabolic model of an organism or community that the file does not name: 17 reactions and 4 genes.
The model file names no subsystems; reactions are grouped by the subsystem or pathway that their identifiers have in BiGG, VMH, KEGG or MetaCyc, so a group may be only a fragment of its pathway.

1. 3-deoxy-D-arabino-heptulosonate 7-phosphate synthetase, EC 2.5.1.54
   D-Erythrose 4-phosphate + H2O + Phosphoenolpyruvate → 2-Dehydro-3-deoxy-D-arabino-heptonate 7-phosphate + Phosphate  (cytosol)
   Rhea 14720, 14718; KEGG R01826; MetaNetX MNXR97218

2. 3-dehydroquinate synthase, EC 4.2.3.4
   2-Dehydro-3-deoxy-D-arabino-heptonate 7-phosphate → 3-Dehydroquinate + Phosphate  (cytosol)
   Rhea 21971, 21968; KEGG R03083; MetaNetX MNXR97447

3. 3-dehydroquinate dehydratase, irreversible, EC 4.2.1.10
   3-Dehydroquinate → 3-Dehydroshikimate + H2O  (cytosol)
   Genes: DHA2_11118-t26_1-p1
   Rhea 21096, 21098; KEGG R03084; MetaNetX MNXR97449

4. Shikimate dehydrogenase, EC 1.1.1.282, 1.1.1.25
   3-Dehydroshikimate + H+ + NADPH ⇌ NADP+ + Shikimate  (cytosol)
   Rhea 17739, 17737; KEGG R02413; MetaNetX MNXR104378

5. Shikimate kinase, EC 2.7.1.71
   ATP + Shikimate → ADP + H+ + Shikimate 5-phosphate  (cytosol)
   Rhea 13121, 13124; KEGG R02412; MetaNetX MNXR104379

6. 3-phosphoshikimate 1-carboxyvinyltransferase, EC 2.5.1.19
   Phosphoenolpyruvate + Shikimate 5-phosphate ⇌ 5-O-(1-Carboxyvinyl)-3-phosphoshikimate + Phosphate  (cytosol)
   Rhea 21259, 21257; KEGG R03460; MetaNetX MNXR103226

7. Chorismate synthase, EC 4.2.3.5
   5-O-(1-Carboxyvinyl)-3-phosphoshikimate → Chorismate + Phosphate  (cytosol)
   Rhea 21023, 21021; KEGG R01714; MetaNetX MNXR96709

8. Chorismate mutase, EC 5.4.99.5
   Chorismate → Prephenate  (cytosol)
   Rhea 13899, 13898; KEGG R01715; MetaNetX MNXR96708

9. Prephenate dehydrogenase, EC 1.3.1.12
   NAD+ + Prephenate → 3-(4-Hydroxyphenyl)pyruvate + CO2 + NADH  (cytosol)
   Rhea 13869, 13870; KEGG R01728; MetaNetX MNXR103121

10. Tyrosine transaminase  irreversible, EC 2.6.1.9, 2.6.1.5, 2.6.1.57, 2.6.1.1
   3-(4-Hydroxyphenyl)pyruvate + L-Glutamate → 2-Oxoglutarate + L-Tyrosine  (cytosol)
   Genes: DHA2_91056-t26_1-p1
   Rhea 15095, 15096; KEGG R00734; MetaNetX MNXR105000

11. Tyrosine transaminase, EC 2.6.1.9, 2.6.1.5, 2.6.1.57, 2.6.1.1
   2-Oxoglutarate + L-Tyrosine → 3-(4-Hydroxyphenyl)pyruvate + L-Glutamate  (cytosol)
   Genes: DHA2_12150-t26_1-p1 or DHA2_153120-t26_1-p1 or DHA2_91056-t26_1-p1
   Rhea 15095, 15096; KEGG R00734; MetaNetX MNXR105000

12. Phenylalanine transaminase, EC 2.6.1.58, 2.6.1.57, 2.6.1.9, 2.6.1.5, 2.6.1.42, 2.6.1.1
   2-Oxoglutarate + L-Phenylalanine → L-Glutamate + Phenylpyruvate  (cytosol)
   Genes: DHA2_12150-t26_1-p1 or DHA2_153120-t26_1-p1 or DHA2_91056-t26_1-p1
   KEGG R00694; MetaNetX MNXR102631

13. Prephenate dehydratase, EC 4.2.1.51, 4.2.1.91
   H+ + Prephenate → CO2 + H2O + Phenylpyruvate  (cytosol)
   KEGG R01373; MetaNetX MNXR103123

14. Anthranilate phosphoribosyltransferase, EC 2.4.2.18
   Anthranilate + 5-Phospho-alpha-D-ribose 1-diphosphate → Diphosphate + N-(5-Phospho-D-ribosyl)anthranilate  (cytosol)
   Rhea 11770, 11769; KEGG R01073; MetaNetX MNXR95842

15. Phosphoribosylanthranilate isomerase (irreversible), EC 5.3.1.24
   N-(5-Phospho-D-ribosyl)anthranilate → 1-(2-Carboxyphenylamino)-1-deoxy-D-ribulose 5-phosphate  (cytosol)
   Rhea 21540, 21543; KEGG R03509; MetaNetX MNXR103156

16. Indole-3-glycerol-phosphate synthase, EC 4.1.1.48
   1-(2-Carboxyphenylamino)-1-deoxy-D-ribulose 5-phosphate + H+ → C'-(3-Indolyl)-glycerol 3-phosphate + CO2 + H2O  (cytosol)
   Rhea 23477, 23479; KEGG R03508; MetaNetX MNXR100814

17. Tryptophan synthase (indoleglycerol phosphate), EC 4.2.1.20
   C'-(3-Indolyl)-glycerol 3-phosphate + L-Serine → Glyceraldehyde 3-phosphate + H2O + L-Tryptophan  (cytosol)
   Rhea 10534, 10532; KEGG R02722; MetaNetX MNXR104343

Subsystem: Tyrosine, Tryptophan, and Phenylalanine Metabolism